Cardiolipin Biosynthesis CL(14:0/17:0/i-19:0/i-22:0) (SMP0200483)

Organism: Homo sapiens
Category: Metabolic

Description:
Cardiolipin (CL) is an important component of the inner mitochondrial membrane where it constitutes about 20% of the total lipid composition. It is essential for the optimal function of numerous enzymes that are involved in mitochondrial energy metabolism (Wikipedia). Cardiolipin biosynthesis occurs mainly in the mitochondria, but there also exists an alternative synthesis route for CDP-diacylglycerol that takes place in the endoplasmic reticulum. This second route may supplement this pathway. All membrane-localized enzymes are coloured dark green in the image. First, dihydroxyacetone phosphate (or glycerone phosphate) from glycolysis is used by the cytosolic enzyme glycerol-3-phosphate dehydrogenase [NAD(+)] to synthesize sn-glycerol 3-phosphate. Second, the mitochondrial outer membrane enzyme glycerol-3-phosphate acyltransferase esterifies an acyl-group to the sn-1 position of sn-glycerol 3-phosphate to form 1-acyl-sn-glycerol 3-phosphate (lysophosphatidic acid or LPA). Third, the enzyme 1-acyl-sn-glycerol-3-phosphate acyltransferase converts LPA into phosphatidic acid (PA or 1,2-diacyl-sn-glycerol 3-phosphate) by esterifying an acyl-group to the sn-2 position of the glycerol backbone. PA is then transferred to the inner mitochondrial membrane to continue cardiolipin synthesis. Fourth, magnesium-dependent phosphatidate cytidylyltransferase catalyzes the conversion of PA into CDP-diacylglycerol. Fifth, CDP-diacylglycerol--glycerol-3-phosphate 3-phosphatidyltransferase synthesizes phosphatidylglycerophosphate (PGP). Sixth, phosphatidylglycerophosphatase and protein-tyrosine phosphatase dephosphorylates PGP to form phosphatidylglycerol (PG). Last, cardiolipin synthase catalyzes the synthesis of cardiolipin by transferring a phosphatidyl group from a second CDP-diacylglycerol to PG. It requires a divalent metal cation cofactor.

Reactions among these elements:
1. Dihydroxyacetone phosphate + NADH => Glycerol 3-phosphate + NAD; catalyst: Glycerol-3-phosphate dehydrogenase [NAD(+)], cytoplasmic (GPD1)
2. Tetradecanoyl-CoA  + Glycerol 3-phosphate => Coenzyme A + LysoPA(14:0/0:0); catalyst: Glycerol-3-phosphate acyltransferase (GPAM), glycerol-3-phosphate acyltransferase

Proteins:
Glycerol-3-phosphate dehydrogenase [NAD(+)], cytoplasmic (GPD1, P21695); 1-Acyl-sn-glycerol-3-phosphate acyltransferase epsilon (AGPAT5, Q9NUQ2); Phosphatidate cytidylyltransferase 2 (CDS2, O95674); CDP-diacylglycerol--glycerol-3-phosphate 3-phosphatidyltransferase, mitochondrial (PGS1, Q32NB8); Phosphatidylglycerophosphatase and protein-tyrosine phosphatase 1 (PTPMT1, Q8WUK0); Cardiolipin synthase (CRLS1, Q9UJA2); Glycerol-3-phosphate acyltransferase

Genes in the diagram:
GPAM

Metabolites:
CDP-DG(i-19:0/i-22:0); Coenzyme A; Cytidine monophosphate; Cytidine triphosphate; Dihydroxyacetone phosphate; Glycerol 3-phosphate; Heptadecanoyl-CoA; Hydrogen Ion; LysoPA(14:0/0:0); NAD; NADH; PG(16:0/16:0); PGP(14:0/17:0); Phosphate; Pyrophosphate; Tetradecanoyl-CoA ; Water

References:
PMID 16678169, PMID 21173190, PMID 22409430, PMID 18238778, PMID 16460752, PMID 24549054, PMID 7772607, PMID 14702039, PMID 17974005